Path2Models BMID000000141141: Butanoate metabolism
Organism: Agrobacterium radiobacter (strain K84 / ATCC BAA-868)
30 reactions and 67 genes.
The model assigns no subsystems; reactions are grouped by the KEGG pathway of their KEGG reaction, so a group may be only a fragment of its pathway. Arrows are two-way because the pipeline did not curate directions.

reaction | equation | compartment | EC | gene rule | PMID
MNXR341_i: Acetyl-CoA:acetyl-CoA C-acetyltransferase | CoA + acetoacetyl-CoA(4-) ⇌ 2 acetyl-CoA(4-) | intracellular | 2.3.1.16, 2.3.1.9 | Arad_0815 or Arad_4554 or Arad_4682 | -
MNXR2984_i: (S)-3-hydroxy-3-methylglutaryl-CoA acetoacetate-lyase (acetyl-CoA-forming) | acetoacetate + acetyl-CoA(4-) ⇌ (3S)-3-hydroxy-3-methylglutaryl-CoA(5-) | intracellular | 4.1.3.4 | Arad_1377 or MetaCyc_GHU8_1064_MONOMER | -
MNXR4175_i: Acetyl-CoA:formate C-acetyltransferase | CoA + pyruvate ⇌ acetyl-CoA(4-) + formate | intracellular | 1.97.1.4, 2.3.1.54 | Arad_2246 or Arad_2247 or Arad_2249 or Arad_2251 or Arad_4324 | -
MNXR56605_i: pyruvate:ferredoxin 2-oxidoreductase (CoA-acetylating) | H(+) + CO(2) + reduced ferredoxin + acetyl-CoA(4-) ⇌ CoA + oxidized ferredoxin + pyruvate | intracellular | 1.2.7.-, 1.2.7.1 | Arad_2246 or Arad_2247 or Arad_2249 or Arad_2251 or Arad_4324 | -
MNXR22781_i: 4-aminobutyrate transaminase (pyruvate dependent) | 4-oxobutanoate + L-alanine zwitterion ⇌ 4-aminobutanoate + pyruvate | intracellular | 2.6.1.-, 2.6.1.96 | Arad_9339 or Arad_0138 | -
MNXR30569_i: 4-aminobutanoate:2-oxoglutarate aminotransferase | 4-oxobutanoate + L-glutamate ⇌ 4-aminobutanoate + 2-oxoglutarate | intracellular | 2.6.1.19 | Arad_0138 or Arad_9339 or MetaCyc_GHU8_6506_MONOMER or MetaCyc_GHU8_4804_MONOMER or MetaCyc_GHU8_113_MONOMER | -
MNXR392_i: pyruvate:pyruvate acetaldehydetransferase (decarboxylating) | H(+) + 2 pyruvate ⇌ CO(2) + 2-acetyllactate | intracellular | 2.2.1.6, 4.1.3.18 | Arad_2897 or Arad_2898 or Arad_3035 or MetaCyc_GHU8_4037_MONOMER or MetaCyc_GHU8_4598_MONOMER or MetaCyc_GHU8_2242_MONOMER or MetaCyc_GHU8_2243_MONOMER | -
MNXR3382_i: (R)-Malate:NAD+ oxidoreductase (decarboxylating) | (R)-malate(2-) + NAD(+) ⇌ NADH(2-) + CO(2) + pyruvate | intracellular | 1.1.1.83 | Arad_7660 or Arad_9169 | -
MNXR8533_i: Glutaconyl-1-CoA carboxy-lyase | H(+) + trans-glutaconyl-CoA ⇌ CO(2) + crotonoyl-CoA(4-) | intracellular | 1.3.8.6, 4.1.1.70 | MetaCyc_GHU8_4864_MONOMER | -
MNXR1863_i: (S)-3-Hydroxybutanoyl-CoA hydro-lyase | H2O + crotonoyl-CoA(4-) ⇌ (S)-3-hydroxybutanoyl-CoA(4-) | intracellular | 4.2.1.-, 4.2.1.116, 4.2.1.17, 4.2.1.55 | Arad_0598 or Arad_0816 or Arad_0836 or MetaCyc_GHU8_3945_MONOMER or MetaCyc_GHU8_4962_MONOMER or MetaCyc_GHU8_6097_MONOMER or MetaCyc_GHU8_473_MONOMER or MetaCyc_GHU8_647_MONOMER or MetaCyc_GHU8_921_MONOMER or MetaCyc_GHU8_1065_MONOMER or MetaCyc_GHU8_1705_MONOMER or MetaCyc_GHU8_2480_MONOMER or MetaCyc_GHU8_2481_MONOMER | -
MNXR2899_i: (S)-3-Hydroxybutanoyl-CoA:NAD+ oxidoreductase | H(+) + NADH(2-) + acetoacetyl-CoA(4-) ⇌ (S)-3-hydroxybutanoyl-CoA(4-) + NAD(+) | intracellular | 1.1.1.157, 1.1.1.211, 1.1.1.35 | Arad_0816 or Arad_4195 or Arad_8405 | -
MNXR6494_i: (S)-3-Hydroxybutanoyl-CoA 3-epimerase | (R)-3-hydroxybutanoyl-CoA(4-) ⇌ (S)-3-hydroxybutanoyl-CoA(4-) | intracellular | 5.1.2.3 | Arad_0816 | -
MNXR5688_i: (S)-3-Hydroxybutanoyl-CoA:NADP+ oxidoreductase | H(+) + acetoacetyl-CoA(4-) + NADPH ⇌ (S)-3-hydroxybutanoyl-CoA(4-) + NADP(+) | intracellular | 1.1.1.157, 1.1.1.35 | Arad_4195 or Arad_8405 or Arad_0816 | -
MNXR4910_i: Succinate-semialdehyde:NADP+ oxidoreductase | 2 H(+) + succinate(2-) + NADPH ⇌ 4-oxobutanoate + H2O + NADP(+) | intracellular | 1.2.1.16, 1.2.1.79 | Arad_0102 or Arad_0136 or Arad_12156 or Arad_7566 or Arad_9170 or MetaCyc_GHU8_6353_MONOMER or MetaCyc_GHU8_5544_MONOMER or MetaCyc_GHU8_86_MONOMER or MetaCyc_GHU8_112_MONOMER | -
MNXR11014_i: (R)-3-Hydroxybutanoyl-CoA:NADP+ oxidoreductase | H(+) + acetoacetyl-CoA(4-) + NADPH ⇌ (R)-3-hydroxybutanoyl-CoA(4-) + NADP(+) | intracellular | 1.1.1.36 | Arad_4680 or Arad_8221 | -
MNXR36007_i: R04254 | CoA + poly(3-hydroxybutyrate) ⇌ (R)-3-hydroxybutanoyl-CoA(4-) | intracellular | 2.3.1.- | Arad_2158 | -
MNXR154_i: (3R)-3-Hydroxybutanoyl-CoA hydro-lyase | H2O + crotonoyl-CoA(4-) ⇌ (R)-3-hydroxybutanoyl-CoA(4-) | intracellular | 1.1.1.36, 4.2.1.55 | - | -
MNXR5472_i: R03545 | H(+) + butanal + NADPH ⇌ butan-1-ol + NADP(+) | intracellular | 1.1.1.- | - | -
MNXR15352_i: R03544 | H(+) + NADH(2-) + butanal ⇌ butan-1-ol + NAD(+) | intracellular | 1.1.1.- | - | -
MNXR943_i: (R)-3-Hydroxybutanoate:NAD+ oxidoreductase | (R)-3-hydroxybutanoate + NAD(+) ⇌ H(+) + NADH(2-) + acetoacetate | intracellular | 1.1.1.30 | Arad_3311 or MetaCyc_GHU8_2572_MONOMER | -
MNXR302_i: Acetoacetate:CoA ligase (AMP-forming) | diphosphate(3-) + acetoacetyl-CoA(4-) + AMP ⇌ CoA + acetoacetate + ATP | intracellular | 6.2.1.16 | Arad_0962 | -
MNXR4909_i: Succinate-semialdehyde:NAD+ oxidoreductase | 2 H(+) + NADH(2-) + succinate(2-) ⇌ 4-oxobutanoate + H2O + NAD(+) | intracellular | 1.2.1.16, 1.2.1.24 | Arad_0102 or Arad_0136 or Arad_12156 or Arad_7566 or Arad_9170 | -
MNXR5687_i: butanal:NAD+ oxidoreductase (CoA-acylating) | H(+) + NADH(2-) + butanoyl-CoA ⇌ butanal + CoA + NAD(+) | intracellular | 1.2.1.10, 1.2.1.57 | Arad_7256 | -
MNXR5668_i: (R,R)-Butane-2,3-diol:NAD+ oxidoreductase | H(+) + NADH(2-) + (R)-acetoin ⇌ (R,R)-butane-2,3-diol + NAD(+) | intracellular | 1.1.1.4 | Arad_8177 | -
MNXR9072_i: (R)-Acetoin:NAD+ oxidoreductase | H(+) + NADH(2-) + butane-2,3-dione ⇌ (R)-acetoin + NAD(+) | intracellular | 1.1.1.303, 1.1.1.4, 1.1.1.5 | Arad_8177 | -
MNXR410_i: Butanoyl-CoA:(acceptor) 2,3-oxidoreductase | H(+) + NADH(2-) + crotonoyl-CoA(4-) ⇌ butanoyl-CoA + NAD(+) | intracellular | 1.3.1.44, 1.3.8.1, 1.3.99.2 | Arad_4635 or Arad_9261 | -
MNXR54960_i: Butanoyl-CoA:oxygen 2-oxidoreductase | H(+) + crotonoyl-CoA(4-) + FADH2 ⇌ H(+) + butanoyl-CoA + FAD | intracellular | 1.3.3.6, 1.3.8.1, 1.3.8.7, 1.3.99.-, 1.3.99.2, 1.3.99.3 | Arad_4635 or Arad_9261 | -
MNXR36153_i: R05118 | (R)-3-[(R)-3-hydroxybutanoyloxy]butanoate + Poly[(R)-3-hydroxybutanoate]x ⇌ H2O + poly(3-hydroxybutyrate) | intracellular | 3.1.1.75 | Arad_0020 | -
MNXR35686_i: Succinate:ubiquinone oxidoreductase | succinate(2-) + Ubiquinone ⇌ Ubiquinol + fumarate(2-) | intracellular | 1.3.5.1 | Arad_12333 or Arad_4342 or Arad_4345 or Arad_4346 or Arad_4348 | -
MNXR3385_i: Maleate cis-trans-isomerase | fumarate(2-) ⇌ maleate(2-) | intracellular | 5.2.1.1 | Arad_7303 or Arad_8559 | -